One subsystem of tarmodcandida (hongzhonglu/AlphaGEM), a genome-scale metabolic model of Saccharomyces cerevisiae S288C: 5 reactions.

1. propionyl-CoA transport, mitochondrial
   propionyl-CoA [compartment p] <-> propionyl-CoA [mitochondrion]
   Note: added for FA ester pathways (PR #190)

2. butyryl-CoA transport, mitochondrial
   butanoyl-CoA [compartment p] <-> butanoyl-CoA [mitochondrion]
   Note: added for FA ester pathways (PR #190)

3. hexanoyl-CoA transport, mitochondrial
   hexanoyl-CoA [compartment p] <-> hexanoyl-CoA [mitochondrion]
   Note: added for FA ester pathways (PR #190)

4. octanoyl-CoA transport, mitochondrial
   octanoyl-CoA [compartment p] <-> octanoyl-CoA [mitochondrion]
   Note: added for FA ester pathways (PR #190)

5. decanoyl-CoA transport, mitochondrial
   decanoyl-CoA [compartment p] <-> decanoyl-CoA [mitochondrion]
   Note: added for FA ester pathways (PR #190)

Subsystem: Transport [p, m]